Glutathione metabolism in Lactiplantibacillus plantarum
Subsystem of Lactobacillus plantarum strain Nizo2801 (Tjmoutinho/Lactobacillus), a genome-scale metabolic model of Lactiplantibacillus plantarum. It holds 5 reactions and 5 genes.
The model file names no subsystems; reactions are grouped by the subsystem or pathway that their identifiers have in BiGG, VMH, KEGG or MetaCyc, so a group may be only a fragment of its pathway.

reaction | equation | compartment | EC | gene rule | PMID
L-cysteinylglycine dipeptidase | H2O + Cys-Gly ⇌ Glycine + L-Cysteine | cytosol | 3.4.11.1, 3.4.11.2, 3.4.11.23 | 1590_._215_._peg_._737 or 1590_._215_._peg_._303 | -
gamma-L-Glutamyl-L-cysteine:glycine ligase (ADP-forming) | ATP + Glycine + gamma-Glutamylcysteine → ADP + Phosphate + GSH + H+ | cytosol | 6.3.2.3 | 1590_._215_._peg_._2005 | -
Glutathione:hydrogen-peroxide oxidoreductase | H2O2 + 2 GSH → 2 H2O + Oxidized glutathione | cytosol | 1.11.1.9 | 1590_._215_._peg_._1318 or 1590_._215_._peg_._1318 | -
Thiosulfate:thiol sulfurtransferase | 2 GSH + H2S2O3 ⇌ H+ + Sulfite + Oxidized glutathione + H2S | cytosol | 2.8.1.3 | 1590_._215_._peg_._1255 | -
L-Glutamate:L-cysteine gamma-ligase (ADP-forming) | ATP + L-Glutamate + L-Cysteine → ADP + Phosphate + H+ + gamma-Glutamylcysteine | cytosol | 6.3.2.2 | 1590_._215_._peg_._2005 | -

Genes: 1590_._215_._peg_._2005, 1590_._215_._peg_._737, 1590_._215_._peg_._303, 1590_._215_._peg_._1318, 1590_._215_._peg_._1255